One subsystem of AC (cumbof/muODE), a genome-scale metabolic model of an organism or community that the file does not name: 4 reactions and 3 genes.

reaction | equation | compartment | EC | gene rule | PMID
(S)-malate:NAD+ oxidoreductase (decarboxylating) | NAD + L-Malate => CO2 + Pyruvate + NADH | cytosol | 1.1.1.38 | CP102254_1_550 | -
oxaloacetate carboxy-lyase (pyruvate-forming) | H+ + Oxaloacetate => CO2 + Pyruvate | cytosol | 1.1.1.40 | CP102254_1_1283 or CP102254_1_550 | -
Acetaldehyde:NADP+ oxidoreductase | H2O + NADP + Acetaldehyde => 2 H+ + NADPH + Acetate | cytosol | 1.2.1.4 | CP102254_1_1809 | -
6-Oxohexanoate:NADP oxidoreductase | H2O + NADP + 6-Oxohexanoate <=> 2 H+ + NADPH + Adipate | cytosol | 1.2.1.63 | CP102254_1_1809 | -

Subsystem: L-carnitine degradation III